# Peroxisome - Verrucosispora sp. TAA-831
KEGG pathway vet04146
Organism: Verrucosispora sp. TAA-831 (Prokaryotes > Bacteria > Actinomycetota > Micromonospora)
Genes are placed on KEGG's reference pathway by orthology. The organism may not use every step.
Only part of this genome's gene assignments is listed here.
Class: Cellular Processes > Transport and catabolism

Peroxisomes are essential organelles that play a key role in redox signalling and lipid homeostasis. They contribute to many crucial metabolic processes such as fatty acid oxidation, biosynthesis of ether lipids and free radical detoxification. The biogenesis of peroxisomes starts with the early peroxins PEX3, PEX16 and PEX19 and proceeds via several steps. The import of membrane proteins into peroxisomes needs PEX19 for recognition, targeting and insertion via docking at PEX3. Matrix proteins in the cytosol are recognized by peroxisomal targeting signals (PTS) and transported to the docking complex at the peroxisomal membrane. Peroxisomes' deficiencies lead to severe and often fatal inherited peroxisomal disorders (PD). PDs are usually classified in two groups. The first group is disorders of peroxisome biogenesis which include Zellweger syndrome, and the second group is single peroxisomal enzyme deficiencies.

## Genes
  ACQVFL_11915: CaiB/BaiF CoA transferase family protein [K01796; EC 5.1.99.4]
  nudC (ACQVFL_25580): NAD+ diphosphatase [K03426; EC 3.6.1.22]
